Cardiolipin Biosynthesis CL(16:0/16:0/16:0/22:0) (SMP0098235, PW099258)

Organism: Drosophila melanogaster
Category: Metabolite Pathway / Metabolic

Steps
1. NADH + Dihydroxyacetone phosphate + Hydrogen Ion => NAD + Glycerol 3-phosphate; enzyme: Glycerol-3-phosphate dehydrogenase [NAD(+)], cytoplasmic (Gpdh)
2. Palmityl-CoA + Glycerol 3-phosphate => Coenzyme A + LPA(16:0/0:0); enzyme: BcDNA.GH07066 (mino)
3. Palmityl-CoA + LPA(16:0/0:0) => Coenzyme A + PA(16:0/16:0); enzyme: 1-acyl-sn-glycerol-3-phosphate acyltransferase (Agpat1)
4. Transport: PA(16:0/16:0) [Mitochondrial Outer Membrane] => PA(16:0/16:0) [Mitochondrial Inner Membrane]
5. Cytidine triphosphate + PA(16:0/16:0) => Pyrophosphate + CDP-DG(16:0/16:0); enzyme: Phosphatidate cytidylyltransferase (CdsA-RA); EC 2.7.7.41
6. Glycerol 3-phosphate + CDP-DG(16:0/16:0) => Cytidine monophosphate + PGP(16:0/16:0); enzyme: CDP-diacylglycerol--glycerol-3-phosphate 3-phosphatidyltransferase (PL D); EC 2.7.8.5
7. Water + PGP(16:0/16:0) => PG(16:0/16:0) + Phosphate; enzyme: Phosphatidylglycerophosphatase and protein-tyrosine phosphatase 1 (PTPMT1)
8. PG(16:0/16:0) + CDP-DG(16:0/22:0) => Cytidine monophosphate + CL(16:0/16:0/16:0/22:0); enzyme: Probable cardiolipin synthase (CMP-forming) (CLS)

Linked pathways
Glycolysis via Dihydroxyacetone phosphate

Proteins
Phosphatidate cytidylyltransferase (CdsA-RA, B6IDT4); BcDNA.GH07066 (mino, Q9Y137); 1-acyl-sn-glycerol-3-phosphate acyltransferase (Agpat1, Q9VYJ4); Glycerol-3-phosphate dehydrogenase [NAD(+)], cytoplasmic (Gpdh, Q9VML0); CDP-diacylglycerol--glycerol-3-phosphate 3-phosphatidyltransferase (PL D, Q9VE36); Phosphatidylglycerophosphatase and protein-tyrosine phosphatase 1 (PTPMT1, Q9VCI6); Probable cardiolipin synthase (CMP-forming) (CLS, Q9VBN4)

Metabolites
CDP-DG(16:0/16:0); CDP-DG(16:0/22:0); CL(16:0/16:0/16:0/22:0); Coenzyme A; Cytidine monophosphate; Cytidine triphosphate; Dihydroxyacetone phosphate; Glycerol 3-phosphate; Hydrogen Ion; LPA(16:0/0:0); NAD; NADH; PA(16:0/16:0); PG(16:0/16:0); PGP(16:0/16:0); Palmityl-CoA; Phosphate; Pyrophosphate; Water

Summary
Cardiolipin (CL) is an important component of the inner mitochondrial membrane where it constitutes about 20% of the total lipid composition. It is essential for the optimal function of numerous enzymes that are involved in mitochondrial energy metabolism (Wikipedia). Cardiolipin biosynthesis occurs mainly in the mitochondria, but there also exists an alternative synthesis route for CDP-diacylglycerol that takes place in the endoplasmic reticulum. This second route may supplement this pathway. All membrane-localized enzymes are coloured dark green in the image. First, dihydroxyacetone phosphate (or glycerone phosphate) from glycolysis is used by the cytosolic enzyme glycerol-3-phosphate dehydrogenase [NAD(+)] to synthesize sn-glycerol 3-phosphate. Second, the mitochondrial outer membrane enzyme glycerol-3-phosphate acyltransferase esterifies an acyl-group to the sn-1 position of sn-glycerol 3-phosphate to form 1-acyl-sn-glycerol 3-phosphate (lysophosphatidic acid or LPA). Third, the enzyme 1-acyl-sn-glycerol-3-phosphate acyltransferase converts LPA into phosphatidic acid (PA or 1,2-diacyl-sn-glycerol 3-phosphate) by esterifying an acyl-group to the sn-2 position of the glycerol backbone. PA is then transferred to the inner mitochondrial membrane to continue cardiolipin synthesis. Fourth, magnesium-dependent phosphatidate cytidylyltransferase catalyzes the conversion of PA into CDP-diacylglycerol. Fifth, CDP-diacylglycerol--glycerol-3-phosphate 3-phosphatidyltransferase synthesizes phosphatidylglycerophosphate (PGP). Sixth, phosphatidylglycerophosphatase and protein-tyrosine phosphatase dephosphorylates PGP to form phosphatidylglycerol (PG). Last, cardiolipin synthase catalyzes the synthesis of cardiolipin by transferring a phosphatidyl group from a second CDP-diacylglycerol to PG. It requires a divalent metal cation cofactor.

References
PMID 21676256, PMID 22409430, PMID 21985965, PMID 10731132, PMID 12537568, PMID 12537572